A KEGG organism pathway
Organism: Burkholderia cenocepacia J2315 (Prokaryotes > Bacteria > Betaproteobacteria > Burkholderia)
The steps and any description are KEGG's general ones. This genome's genes are matched to them by orthology.

## Reactions
  trans,trans-Farnesyl diphosphate => Presqualene diphosphate. 2 trans,trans-Farnesyl diphosphate <=> Diphosphate + Presqualene diphosphate (R00702, EC 2.5.1.21). Catalysed by farnesyl-diphosphate farnesyltransferase: BCAM1397A.
  Presqualene diphosphate => Squalene. Presqualene diphosphate + NADPH + H+ <=> Diphosphate + Squalene + NADP+ (R02872, EC 2.5.1.21). Catalysed by farnesyl-diphosphate farnesyltransferase: BCAM1397A.
  Squalene <=> Diploptene (R07322, EC 5.4.99.17). Catalysed by squalene-hopene/tetraprenyl-beta-curcumene cyclase: shc (BCAM2831), shc (BCAS0167).
  Squalene => Diplopterol. Squalene + H2O <=> Diplopterol (R07323, EC 4.2.1.129). Catalysed by squalene-hopene/tetraprenyl-beta-curcumene cyclase: shc.

Name of this pathway: Sesquiterpenoid and triterpenoid biosynthesis - Burkholderia cenocepacia J2315
KEGG pathway bcj00909
Class: Metabolism > Metabolism of terpenoids and polyketides
